Model Exported from COBRA Toolbox (LucianaMartins26/DielModels): Limonene and pinene degradation
Organism: an organism or community that the file does not name
6 reactions and 9 genes.
The model file names no subsystems; reactions are grouped by the subsystem or pathway that their identifiers have in BiGG, VMH, KEGG or MetaCyc, so a group may be only a fragment of its pathway.

1. Aldehyde:NAD+ oxidoreductase
   H2O + NAD+ + Perillyl aldehyde → NADH + H+ + Perillic acid  (cytosol)
   Genes: 102591315 and 102591095 and 102587253 and 102601322 and 102588058 and 102597448 and 102594797 and 102596127

2. alpha-Pinene monooxygenase
   NADH + H+ + Oxygen + alpha_Pinene ⇌ H2O + NAD+ + alpha_Pinene_oxide  (cytosol)

3. alpha-Pinene dehydrogenase
   Oxygen + Reduced acceptor + alpha_Pinene ⇌ H2O + an oxidized electron carrier + Myrtenol  (cytosol)
   Genes: 102605728

4. alpha-Pinene monooxygenase
   2 H+ + Oxygen + 2 e + alpha_Pinene ⇌ H2O + Pinocarveol  (cytosol)
   Genes: 102605728

5. cis-2-Methyl-5-isopropylhexa-2,5-dienal dehydrogenase
   H2O + NAD+ + (Z)_2_Methyl_5_isopropylhexa_2,5_dienal → NADH + H+ + cis_2_Methyl_5_isopropylhexa_2,5_dienoic acid  (cytosol)

6. 3-Isopropylbut-3-enoyl-CoA thioesterase
   H2O + 3_Isopropylbut_3_enoyl_CoA → CoA + 3_Isopropylbut_3_enoic acid  (cytosol)